One subsystem of AGORA2 Klebsiella pneumoniae subsp pneumoniae DSM 30104, a genome-scale metabolic model of Klebsiella pneumoniae subsp pneumoniae DSM 30104, version 2.01: 15 reactions and 22 genes.
Reactions are grouped by the subsystem they have in other AGORA2 strains.

1. 4-oxalocrotonate tautomerase, EC 5.3.2.6
   2-Hydroxymuconate <=> 4-Oxalocrotonate  (cytoplasm)
   Genes: UUU_RS0121080 or WP_004175282.1

2. protocatechuate 3,4-dioxygenase, EC 1.13.11.3
   Protocatechuate + O2 => 3-Carboxy-cis,cis-muconate + 2 H+  (cytoplasm)
   Genes: UUU_RS0119620 or UUU_RS0119615

3. 2-Carboxy-2,5-dihydro-5-oxofuran-2-acetate lyase (decyclizing), EC 5.5.1.2
   2-Carboxy-2,5-dihydro-5-oxofuran-2-acetate <=> 3-Carboxy-cis,cis-muconate + H+  (cytoplasm)
   Genes: WP_004148275.1 or UUU_RS08005

4. benzoate 1,2-dioxygenase, EC 1.14.12.10
   benzoate + H+ + NADH + O2 => cis-1,2-dihydroxycyclohexa-3,5-diene-1-carboxylate + NAD+  (cytoplasm)
   Genes: UUU_RS0119410 or UUU_RS07270 or WP_004151769.1

5. 1,2-dihydrodihydroxybenzoate dehydrogenase, EC 1.3.1.25
   cis-1,2-dihydroxycyclohexa-3,5-diene-1-carboxylate + NAD+ => Catechol + CO2 + H+ + NADH  (cytoplasm)
   Genes: UUU_RS0119405 or WP_019705367.1

6. catechol 1,2-dioxygenase, EC 1.13.11.1
   Catechol + O2 => cis,cis-Muconate + H+  (cytoplasm)

7. muconate cycloisomerase, EC 5.5.1.1
   cis,cis-Muconate + H+ <=> mucolactone  (cytoplasm)

8. Benzoate 1,2-dioxygenase, NADP, EC 1.14.12.10
   benzoate + H+ + NADPH + O2 => cis-1,2-dihydroxycyclohexa-3,5-diene-1-carboxylate + NADP+  (cytoplasm)
   Genes: UUU_RS0119410 or UUU_RS07270 or WP_004151769.1

9. benzoate 1,2-dioxygenase
   H+ + NADH + O2 + Toluate => cis-1,2-Dihydroxy-4-methylcyclohexa-3,5-diene-1-carboxylate + NAD+  (cytoplasm)
   Genes: UUU_RS09240

10. benzoylformate carboxy-lyase
   Benzoylformate + H+ <=> Benzaldehyde + CO2  (cytoplasm)
   Genes: UUU_RS09230

11. benzoate,NADH:oxygen oxidoreductase (1,2-hydroxylating)
   benzoate + H+ + NADH + O2 => 1,2-Dihydroxycyclohexa-3,5-diene-1-carboxylate + NAD+  (cytoplasm)
   Genes: WP_004151769.1

12. benzoate 1,2-dioxygenase
   H+ + m-toluate + NADH + O2 => 1,6-Dihydroxy-5-methylcyclohexa-2,4-dienecarboxylate + NAD+  (cytoplasm)
   Genes: UUU_RS09240

13. 4-Carboxy-2-hydroxymuconate semialdehyde Hydrolase
   4-Carboxy-2-hydroxymuconate semialdehyde + H2O <=> 4-Carboxy-2-oxo-4-pentenoate + Formate + H+  (cytoplasm)
   Genes: UUU_RS03885

14. 4-carboxymuconolactone decarboxylase, EC 4.1.1.44
   2-Carboxy-2,5-dihydro-5-oxofuran-2-acetate + H+ => 5-Oxo-4,5-dihydrofuran-2-acetate + CO2  (cytoplasm)
   Genes: UUU_RS0126005 or UUU_RS0118900 or UUU_RS0118590 or WP_002882947.1 or WP_002916291.1 or UUU_RS0123410 or WP_004143067.1

15. 3-oxoadipate enol-lactone hydrolase, EC 3.1.1.24
   5-Oxo-4,5-dihydrofuran-2-acetate + H2O => 3-Oxoadipate + H+  (cytoplasm)
   Genes: UUU_RS0118585

Subsystem: Benzoate degradation